One subsystem of Path2Models BMID000000141733, a genome-scale metabolic model of Chlamydia muridarum (strain MoPn / Nigg): 42 reactions and 37 genes.
The model assigns no subsystems; reactions are grouped by the KEGG pathway of their KEGG reaction, so a group may be only a fragment of its pathway. Arrows are two-way because the pipeline did not curate directions.

- UDP + ADP <=> ATP + UMP(2-) in the intracellular. ATP:UMP phosphotransferase (EC 2.7.4.14, 2.7.4.22, 2.7.4.25, 2.7.4.4), encoded by pyrH or cmk or MetaCyc_GHYU_54_MONOMER or MetaCyc_GHYU_762_MONOMER.
- uracil + 5-phosphoribosyl diphosphate <=> diphosphate(3-) + UMP(2-) in the intracellular. UMP:diphosphate phospho-alpha-D-ribosyltransferase (EC 2.4.2.9), encoded by upp or MetaCyc_GHYU_863_MONOMER.
- diphosphate(3-) + A 3'-phosphopolynucleotide <=> UTP (3-) + A 3'-phosphopolynucleotide in the intracellular. UTP:RNA uridylyltransferase (EC 2.7.7.48, 2.7.7.52, 2.7.7.6), encoded by rpoC or rpoB or TC_RS04035.
- UDP + A 3'-phosphopolynucleotide <=> A 3'-phosphopolynucleotide + phosphate in the intracellular. polyribonucleotide:phosphate uridylyltransferase (EC 2.7.7.8), encoded by pnp.
- A 3'-phosphopolynucleotide + CTP(3-) <=> diphosphate(3-) + A 3'-phosphopolynucleotide in the intracellular. CTP:RNA cytidylyltransferase (DNA-directed) (EC 2.7.7.48, 2.7.7.6), encoded by rpoC or rpoB or TC_RS04035.
- CDP + A 3'-phosphopolynucleotide <=> A 3'-phosphopolynucleotide + phosphate in the intracellular. polyribonucleotide:phosphate cytidylyltransferase (EC 2.7.7.8), encoded by pnp.
- diphosphate(3-) + DNA <=> dCTP(3-) + DNA in the intracellular. Deoxycytidine triphosphate:DNA deoxynucleotidyltransferase (DNA-directed) (EC 2.7.7.7), encoded by TC_RS01590 or dnaN or TC_RS02300 or TC_RS02700 or dnaX or polA or TC_RS04180 or dnaE.
- H(+) + ATP + dCDP <=> dCTP(3-) + ADP in the intracellular. ATP:dCDP phosphotransferase (EC 2.7.4.6), encoded by ndk or MetaCyc_GHYU_815_MONOMER.
- H(+) + H2O + dCTP(3-) <=> NH4(+) + dUTP(3-) in the intracellular. dCTP aminohydrolase (EC 3.5.4.13, 3.5.4.14), encoded by dcd or MetaCyc_GHYU_324_MONOMER.
- H2O + dUTP(3-) <=> H(+) + diphosphate(3-) + dUMP in the intracellular. dUTP nucleotidohydrolase (EC 3.6.1.19, 3.6.1.23), encoded by dut or TC_RS04545 or MetaCyc_GHYU_585_MONOMER.
- dUDP + ADP <=> dUMP + ATP in the intracellular. ATP:dUMP phosphotransferase (EC 2.7.4.14, 2.7.4.22, 2.7.4.25, 2.7.4.4, 2.7.4.9, 2.7.4.-), encoded by tmk.
- H(+) + H2O + dCMP(2-) <=> NH4(+) + dUMP in the intracellular. dCMP aminohydrolase (EC 3.5.4.12, 3.5.4.14), encoded by MetaCyc_GHYU_245_MONOMER.
- (6R)-5,10-methylenetetrahydrofolate + dUMP <=> dTMP + dihydrofolate(2-) in the intracellular. 5,10-Methylenetetrahydrofolate:dUMP C-methyltransferase (EC 2.1.1.45), no gene assigned.
- dTDP + ADP <=> dTMP + ATP in the intracellular. ATP:dTMP phosphotransferase (EC 2.7.4.12, 2.7.4.9), encoded by tmk or MetaCyc_GHYU_477_MONOMER.
- H2O + dTMP <=> thymidine + phosphate in the intracellular. Thymidylate 5'-phosphohydrolase (EC 3.1.3.35, 3.1.3.5), encoded by surE.
- H(+) + dTMP + ADP <=> ATP + thymidine in the intracellular. ATP:thymidine 5'-phosphotransferase (EC 2.7.1.21), no gene assigned.
- thymidine + phosphate <=> thymine + 2-deoxy-alpha-D-ribose 1-phosphate(2-) in the intracellular. thymidine:phosphate deoxy-alpha-D-ribosyltransferase (EC 2.4.2.2, 2.4.2.4), no gene assigned.
- H(+) + H2O + CTP(3-) <=> UTP (3-) + NH4(+) in the intracellular. CTP aminohydrolase (EC 3.5.4.13), encoded by dcd.
- 2 H(+) + CTP(3-) + ADP + phosphate <=> UTP (3-) + NH4(+) + ATP in the intracellular. UTP:ammonia ligase (ADP-forming) (EC 6.3.4.2), encoded by TC_RS02280.
- H(+) + H2O + cytidine <=> NH4(+) + uridine in the intracellular. Cytidine aminohydrolase (EC 3.5.4.5), encoded by MetaCyc_GHYU_245_MONOMER.
- H(+) + H2O + cytosine <=> NH4(+) + uracil in the intracellular. Cytosine aminohydrolase (EC 3.5.4.1), no gene assigned.
- uridine + phosphate <=> uracil + alpha-D-ribose 1-phosphate(2-) in the intracellular. Uridine:phosphate alpha-D-ribosyltransferase (EC 2.4.2.2, 2.4.2.3), no gene assigned.
- H2O + UMP(2-) <=> uridine + phosphate in the intracellular. Uridine 5'-monophosphate phosphohydrolase (EC 3.1.3.1, 3.1.3.2, 3.1.3.25, 3.1.3.31, 3.1.3.5, 3.1.4.16), encoded by surE.
- H(+) + uridine + GTP <=> H(+) + GDP(2-) + UMP(2-) in the intracellular. GTP:uridine 5'-phosphotransferase (EC 2.7.1.48), no gene assigned.
- H(+) + cytidine + GTP <=> H(+) + GDP(2-) + CMP in the intracellular. GTP:cytidine 5'-phosphotransferase (EC 2.7.1.-, 2.7.1.48), no gene assigned.
- H(+) + diphosphate(3-) + UMP(2-) <=> UTP (3-) + H2O in the intracellular. Uridine triphosphate pyrophosphohydrolase (EC 3.1.3.31, 3.1.4.1, 3.6.1.19, 3.6.1.23, 3.6.1.8, 3.6.1.9), encoded by TC_RS04545.
- H(+) + UDP + ATP <=> UTP (3-) + ADP in the intracellular. ATP:UDP phosphotransferase (EC 2.7.4.6), encoded by ndk or MetaCyc_GHYU_815_MONOMER.
- 2 H(+) + CTP(3-) + ADP + L-glutamate + phosphate <=> UTP (3-) + H2O + ATP + L-glutamine zwitterion in the intracellular. UTP:L-glutamine amido-ligase (ADP-forming) (EC 6.3.4.2), encoded by TC_RS02280 or MetaCyc_GHYU_472_MONOMER.
- H(+) + ADP + UMP(2-) <=> uridine + ATP in the intracellular. ATP:uridine 5'-phosphotransferase (EC 2.7.1.48), no gene assigned.
- diphosphate(3-) + DNA <=> dTTP(3-) + DNA in the intracellular. deoxythymidine triphosphate:DNA deoxynucleotidyltransferase (DNA-directed) (EC 2.7.7.7), encoded by TC_RS01590 or dnaN or TC_RS02300 or TC_RS02700 or dnaX or polA or TC_RS04180 or dnaE.
- H(+) + dTDP + ATP <=> dTTP(3-) + ADP in the intracellular. ATP:dTDP phosphotransferase (EC 2.7.4.6), encoded by ndk or MetaCyc_GHYU_815_MONOMER.
- H(+) + ATP + dUDP <=> dUTP(3-) + ADP in the intracellular. ATP:dUDP phosphotransferase (EC 2.7.4.6), encoded by ndk.
- H(+) + CDP + ATP <=> CTP(3-) + ADP in the intracellular. ATP:CDP phosphotransferase (EC 2.7.4.3, 2.7.4.6), encoded by ndk or MetaCyc_GHYU_815_MONOMER.
- CDP + ADP <=> ATP + CMP in the intracellular. ATP:CMP phosphotransferase (EC 2.7.4.14, 2.7.4.25, 2.7.4.3), encoded by cmk or MetaCyc_GHYU_762_MONOMER.
- H2O + CMP <=> cytidine + phosphate in the intracellular. Cytidine-5'-monophosphate phosphohydrolase (EC 3.1.3.1, 3.1.3.2, 3.1.3.5), encoded by surE.
- H(+) + CMP + ADP <=> ATP + cytidine in the intracellular. ATP:cytidine 5'-phosphotransferase (EC 2.7.1.-, 2.7.1.48, 2.7.1.76), no gene assigned.
- thioredoxin + UDP <=> thioredoxin disulfide + H2O + dUDP in the intracellular. 2'-Deoxyuridine 5'-diphosphate:oxidized-thioredoxin 2'-oxidoreductase (EC 1.17.4.1), encoded by TC_RS01080 or TC_RS01085 or MetaCyc_GHYU_225_MONOMER or MetaCyc_GHYU_226_MONOMER.
- H(+) + thioredoxin disulfide + NADPH <=> thioredoxin + NADP(+) in the intracellular. NADPH:oxidized-thioredoxin oxidoreductase (EC 1.6.4.5, 1.8.1.9), encoded by trxB or MetaCyc_GHYU_389_MONOMER.
- thioredoxin + CDP <=> thioredoxin disulfide + H2O + dCDP in the intracellular. 2'-Deoxycytidine diphosphate:oxidized-thioredoxin 2'-oxidoreductase (EC 1.17.4.1), encoded by TC_RS01080 or TC_RS01085.
- dCDP + ADP <=> dCMP(2-) + ATP in the intracellular. ATP:dCMP phosphotransferase (EC 2.7.4.14, 2.7.4.25, 2.7.4.-), encoded by cmk or MetaCyc_GHYU_762_MONOMER.
- H2O + dCMP(2-) <=> 2'-deoxycytidine + phosphate in the intracellular. 2'-Deoxycytidine 5'-monophosphate phosphohydrolase (EC 3.1.3.-, 3.1.3.5), encoded by surE.
- H2O + dCDP <=> H(+) + dCMP(2-) + phosphate in the intracellular. dCDP nucleotidohydrolase (EC 3.6.1.12, 3.6.1.15, 3.6.1.19, 3.6.1.6, 3.6.1.9), encoded by cmk.

Subsystem: Pyrimidine metabolism